# Cardiolipin Biosynthesis CL(8:0/13:0/13:0/i-20:0) (SMP0227540)

Organism: Homo sapiens
Category: Metabolite Pathway / Metabolic

## Description
Cardiolipin (CL) is an important component of the inner mitochondrial membrane where it constitutes about 20% of the total lipid composition. It is essential for the optimal function of numerous enzymes that are involved in mitochondrial energy metabolism (Wikipedia). Cardiolipin biosynthesis occurs mainly in the mitochondria, but there also exists an alternative synthesis route for CDP-diacylglycerol that takes place in the endoplasmic reticulum. This second route may supplement this pathway. All membrane-localized enzymes are coloured dark green in the image. First, dihydroxyacetone phosphate (or glycerone phosphate) from glycolysis is used by the cytosolic enzyme glycerol-3-phosphate dehydrogenase [NAD(+)] to synthesize sn-glycerol 3-phosphate. Second, the mitochondrial outer membrane enzyme glycerol-3-phosphate acyltransferase esterifies an acyl-group to the sn-1 position of sn-glycerol 3-phosphate to form 1-acyl-sn-glycerol 3-phosphate (lysophosphatidic acid or LPA). Third, the enzyme 1-acyl-sn-glycerol-3-phosphate acyltransferase converts LPA into phosphatidic acid (PA or 1,2-diacyl-sn-glycerol 3-phosphate) by esterifying an acyl-group to the sn-2 position of the glycerol backbone. PA is then transferred to the inner mitochondrial membrane to continue cardiolipin synthesis. Fourth, magnesium-dependent phosphatidate cytidylyltransferase catalyzes the conversion of PA into CDP-diacylglycerol. Fifth, CDP-diacylglycerol--glycerol-3-phosphate 3-phosphatidyltransferase synthesizes phosphatidylglycerophosphate (PGP). Sixth, phosphatidylglycerophosphatase and protein-tyrosine phosphatase dephosphorylates PGP to form phosphatidylglycerol (PG). Last, cardiolipin synthase catalyzes the synthesis of cardiolipin by transferring a phosphatidyl group from a second CDP-diacylglycerol to PG. It requires a divalent metal cation cofactor.

## Proteins
Glycerol-3-phosphate dehydrogenase [NAD(+)], cytoplasmic (GPD1, P21695); 1-Acyl-sn-glycerol-3-phosphate acyltransferase epsilon (AGPAT5, Q9NUQ2); Phosphatidate cytidylyltransferase 2 (CDS2, O95674); CDP-diacylglycerol--glycerol-3-phosphate 3-phosphatidyltransferase, mitochondrial (PGS1, Q32NB8); Phosphatidylglycerophosphatase and protein-tyrosine phosphatase 1 (PTPMT1, Q8WUK0); Cardiolipin synthase (CRLS1, Q9UJA2); Glycerol-3-phosphate acyltransferase

## Genes in the diagram
GPAM

## Metabolites
Coenzyme A; Cytidine monophosphate; Cytidine triphosphate; Dihydroxyacetone phosphate; Glycerol 3-phosphate; Hydrogen Ion; LysoPA(8:0/0:0); NAD; NADH; Octanoyl-CoA; PA(8:0/13:0); PG(16:0/16:0); Phosphate; Pyrophosphate; Tridecanoyl-CoA; Water

## Reactions among these elements
1. Dihydroxyacetone phosphate + NADH => Glycerol 3-phosphate + NAD; catalysed by Glycerol-3-phosphate dehydrogenase [NAD(+)], cytoplasmic (GPD1)
2. Octanoyl-CoA + Glycerol 3-phosphate => Coenzyme A + LysoPA(8:0/0:0); catalysed by Glycerol-3-phosphate acyltransferase (GPAM)
3. LysoPA(8:0/0:0) + Tridecanoyl-CoA => Coenzyme A + PA(8:0/13:0); catalysed by 1-Acyl-sn-glycerol-3-phosphate acyltransferase epsilon

## References
PMID 16678169, PMID 21173190, PMID 22409430, PMID 18238778, PMID 16460752, PMID 24549054, PMID 7772607, PMID 14702039, PMID 17974005